One subsystem of SRR22360819_bin.4 (ParkinsonLab/Chicken_microbiome), a genome-scale metabolic model of an organism or community that the file does not name: 15 reactions and 3 genes.

- H+ + NADH + But-2-enoyl-[acyl-carrier protein] => NAD + Butyryl-ACP in the cytosol. Butyryl-[acyl-carrier protein]:malonyl-CoA C-acyltransferase(decarboxylating, oxoacyl- and enoyl-reducing) (EC 1.3.1.9), encoded by k141_151766_993_100.
- H+ + Butyryl-ACP + Malonyl-acyl-carrierprotein- => CO2 + ACP + 3-Oxohexanoyl-[acp] in the cytosol. butyryl-[acyl-carrier protein]:malonyl-[acyl-carrier-protein] C-acyltransferase (decarboxylating) (EC 2.3.1.179, 2.3.1.41), encoded by k141_155425_738_1967.
- H+ + NADH + (2E)-Tetradecenoyl-[acp] => NAD + Myristoyl-ACP in the cytosol. Tetradecanoyl-[acyl-carrier protein]:malonyl-CoA C-acyltransferase(decarboxylating, oxoacyl- and enoyl-reducing) (EC 1.3.1.9), encoded by k141_151766_993_100.
- H+ + Myristoyl-ACP + Malonyl-acyl-carrierprotein- => CO2 + ACP + 3-oxohexadecanoyl-acp in the cytosol. Tetradecanoyl-[acyl-carrier protein]:malonyl-[acyl-carrier-protein] C-acyltransferase (decarboxylating) (EC 2.3.1.179, 2.3.1.41), encoded by k141_155425_738_1967.
- H+ + NADH + (2E)-Dodecenoyl-[acp] => NAD + Dodecanoyl-ACP in the cytosol. Dodecanoyl-[acyl-carrier protein]:malonyl-CoA C-acyltransferase(decarboxylating, oxoacyl- and enoyl-reducing) (EC 1.3.1.9), encoded by k141_151766_993_100.
- H+ + Dodecanoyl-ACP + Malonyl-acyl-carrierprotein- => CO2 + ACP + 3-oxotetradecanoyl-acp in the cytosol. dodecanoyl-[acyl-carrier-protein]:malonyl-[acyl-carrier-protein] C-acyltransferase (decarboxylating) (EC 2.3.1.179, 2.3.1.41), encoded by k141_155425_738_1967.
- H2O + Dodecanoyl-ACP => H+ + ACP + ddca in the cytosol. Dodecanoyl-[acyl-carrier-protein] hydrolase (EC 3.1.2.21), encoded by k141_91140_3091_923.
- H+ + NADH + (2E)-Octenoyl-[acp] => NAD + Octanoyl-ACP in the cytosol. Octanoyl-[acyl-carrier protein]:malonyl-CoA C-acyltransferase(decarboxylating, oxoacyl- and enoyl-reducing) (EC 1.3.1.9), encoded by k141_151766_993_100.
- H+ + Octanoyl-ACP + Malonyl-acyl-carrierprotein- => CO2 + 3-oxodecanoyl-acp + ACP in the cytosol. Octanoyl-[acyl-carrier protein]:malonyl-[acyl-carrier-protein] C-acyltransferase (decarboxylating) (EC 2.3.1.179, 2.3.1.41), encoded by k141_155425_738_1967.
- H+ + NADH + (2E)-Hexenoyl-[acp] => NAD + Hexanoyl-ACP in the cytosol. Hexanoyl-[acyl-carrier protein]:malonyl-CoA C-acyltransferase(decarboxylating, oxoacyl- and enoyl-reducing) (EC 1.3.1.9), encoded by k141_151766_993_100.
- H+ + Hexanoyl-ACP + Malonyl-acyl-carrierprotein- => CO2 + ACP + 3-oxooctanoyl-acp in the cytosol. hexanoyl-[acyl-carrier protein]:malonyl-[acyl-carrier-protein] C-acyltransferase (decarboxylating) (EC 2.3.1.179, 2.3.1.41), encoded by k141_155425_738_1967.
- H+ + NADH + (2E)-Decenoyl-[acp] => NAD + Decanoyl-ACP in the cytosol. Decanoyl-[acyl-carrier protein]:malonyl-CoA C-acyltransferase(decarboxylating, oxoacyl- and enoyl-reducing) (EC 1.3.1.9), encoded by k141_151766_993_100.
- H+ + Decanoyl-ACP + Malonyl-acyl-carrierprotein- => CO2 + ACP + 3-oxododecanoyl-acp in the cytosol. Decanoyl-[acyl-carrier protein]:malonyl-[acyl-carrier-protein] C-acyltransferase (decarboxylating) (EC 2.3.1.179, 2.3.1.41), encoded by k141_155425_738_1967.
- H+ + NADH + (2E)-Hexadecenoyl-[acp] => NAD + hexadecanoyl-acp in the cytosol. Hexadecanoyl-[acyl-carrier protein]:malonyl-CoA C-acyltransferase(decarboxylating, oxoacyl- and enoyl-reducing) (EC 1.3.1.9), encoded by k141_151766_993_100.
- H+ + Malonyl-acyl-carrierprotein- + Acetyl-ACP => CO2 + ACP + Acetoacetyl-ACP in the cytosol. Acyl-[acyl-carrier-protein]:malonyl-[acyl-carrier-protein] C-acyltransferase (decarboxylating) (EC 2.3.1.179, 2.3.1.41), encoded by k141_155425_738_1967.

Subsystem: palmitate biosynthesis I (type I fatty acid synthase)